Mada106 (Talon-Jost/SynCom): cholesterol biosynthesis (diatoms)
Organism: an organism or community that the file does not name
12 reactions and 2 genes.

1. cholesterol:NADP+ Delta24-oxidoreductase (rxn01063_c0), EC 1.3.1.72
   H+ + NADPH + Desmosterol → NADP + Cholesterol  (cytosol)
   Genes: gnl_DSMZ_unitig_0_quiver_consensus_3103758_3102472

2. lanosterol delta24-reductase (rxn02618_c0), EC 1.3.1.72
   H+ + NADPH + Lanosterol → NADP + 24,25-Dihydrolanosterol  (cytosol)
   Genes: gnl_DSMZ_unitig_0_quiver_consensus_3103758_3102472

3. rxn03007 (rxn03007_c0), EC 1.3.1.72
   NADP + Zymostenol → H+ + NADPH + Zymosterol  (cytosol)
   Genes: gnl_DSMZ_unitig_0_quiver_consensus_3103758_3102472

4. lanosterol D24-reductase (rxn03973_c0), EC 1.3.1.72
   H+ + NADPH + 5alpha-Cholesta-7,24-dien-3beta-ol → NADP + Lathosterol  (cytosol)
   Genes: gnl_DSMZ_unitig_0_quiver_consensus_3103758_3102472

5. 5alpha-cholest-7-en-3beta-ol, NADH:oxygen 5-oxidoreductase (rxn02371_c0), EC 1.14.19.20, 1.14.21.6
   H+ + O2 + NADH + Lathosterol → 2 H2O + NAD + Provitamin D3  (cytosol)
   Genes: gnl_DSMZ_unitig_0_quiver_consensus_1466153_1465077

6. 5alpha-cholest-7-en-3beta-ol, NADPH:oxygen 5-oxidoreductase (rxn04993_c0), EC 1.14.19.20, 1.14.21.6
   H+ + O2 + NADPH + Lathosterol → 2 H2O + NADP + Provitamin D3  (cytosol)
   Genes: gnl_DSMZ_unitig_0_quiver_consensus_1466153_1465077

7. rxn07319 (rxn07319_c0), EC 1.3.1.72
   H+ + NADPH + Isofucosterol → NADP + Sitosterol  (cytosol)
   Genes: gnl_DSMZ_unitig_0_quiver_consensus_3103758_3102472

8. rxn07324 (rxn07324_c0), EC 1.3.1.72
   H+ + NADPH + 24-Methylenecholesterol → NADP + Campesterol  (cytosol)
   Genes: gnl_DSMZ_unitig_0_quiver_consensus_3103758_3102472

9. 5alpha-cholest-7-en-3beta-ol, NAD(P)H:oxygen 5-oxidoreductase (rxn07336_c0), EC 1.14.19.20, 1.14.21.6
   NADP + Episterol ⇌ NADPH + 5,7,24(28)-Ergostatrienol  (cytosol)
   Genes: gnl_DSMZ_unitig_0_quiver_consensus_1466153_1465077

10. rxn11681 (rxn11681_c0), EC 1.3.1.72
   H+ + NADPH + 14-Demethyllanosterol → NADP + 4,4-Dimethyl-5alpha-cholesta-8-en-3beta-ol  (cytosol)
   Genes: gnl_DSMZ_unitig_0_quiver_consensus_3103758_3102472

11. rxn11682 (rxn11682_c0), EC 1.3.1.72
   H+ + NADPH + 7-Dehydrodesmosterol → NADP + Provitamin D3  (cytosol)
   Genes: gnl_DSMZ_unitig_0_quiver_consensus_3103758_3102472

12. 5alpha-cholest-7-en-3beta-ol, NAD(P)H:oxygen 5-oxidoreductase (rxn15679_c0), EC 1.14.19.20, 1.14.21.6
   NADP + Episterol ⇌ H+ + NADPH + 5-Dehydroepisterol  (cytosol)
   Genes: gnl_DSMZ_unitig_0_quiver_consensus_1466153_1465077

Genes: gnl_DSMZ_unitig_0_quiver_consensus_3103758_3102472, gnl_DSMZ_unitig_0_quiver_consensus_1466153_1465077